Pathway: Exopolysaccharide biosynthesis - Acinetobacter sp. TGL-Y2
KEGG pathway acv00543
Organism: Acinetobacter sp. TGL-Y2 (Prokaryotes > Bacteria > other Gammaproteobacteria > Acinetobacter)
Derived from the reference map by orthology, which does not show that the pathway is active here.
Class: Metabolism > Glycan biosynthesis and metabolism

Genes
  AMD27_11950: poly-beta-1,6 N-acetyl-D-glucosamine synthase [K11936; EC 2.4.1.-]
  AMD27_06435: serine acetyltransferase [K00640; EC 2.3.1.30]
  AMD27_10225: serine acetyltransferase [K00640; EC 2.3.1.30]
